1950478.0 (lanl/friendlyNets): ubiquinol-8 biosynthesis (eukaryotic)
Organism: Bacteroidales bacterium UBA3290
3 reactions.
The model file names no subsystems; reactions are grouped by the subsystem or pathway that their identifiers have in BiGG, VMH, KEGG or MetaCyc, so a group may be only a fragment of its pathway.

reaction | equation | compartment | EC | gene rule | PMID
rxn25474_c0: RXN-9277 | NADPH + O2 + H+ + 3-Octaprenyl-4-hydroxybenzoate => 3,4-dihydroxy-5-all-trans-octaprenylbenzoate + H2O + NADP | cytosol | 1.14.13.- | - | -
rxn22114_c0: 3-octaprenyl-4,5-dihydroxybenzoate methyltransferase | S-Adenosyl-L-methionine + 3,4-dihydroxy-5-all-trans-octaprenylbenzoate => S-Adenosyl-homocysteine + H+ + 3-(3,7,11,15,19,23-octamethyltetracosa-2,6,10,14,18,22-hexaenyl) -4-hydroxy-5-methoxy-benzoic acid | cytosol | 2.1.1.114 | - | -
rxn25479_c0: RXN-9283 | 3-(3,7,11,15,19,23-octamethyltetracosa-2,6,10,14,18,22-hexaenyl) -4-hydroxy-5-methoxy-benzoic acid + H+ => CO2 + 2-Octaprenyl-6-methoxyphenol | cytosol | 4.1.1.- | - | -